iYL1228 strain model iKP_HM1190: Cysteine Metabolism
Organism: Klebsiella pneumoniae strain iKP_HM1190
12 reactions and 23 genes.

reaction | equation | compartment | EC | gene rule | PMID
Alanyl aminopeptidase (cys-gly) | Cys Gly C5H10N2O3S + H2O → L-Cysteine + Glycine | cytosol | 3.4.11.1, 3.4.11.2, 3.4.11.23 | KPHM_03104 or KPHM_01967 or KPHM_02522 or KPHM_01974 | -
Cysteine Desulfhydrase | L-Cysteine + H2O → Hydrogen sulfide + Ammonium + Pyruvate | cytosol | 4.4.1.1, 4.4.1.28, 4.4.1.8 | KPHM_02148 | -
Cysteine synthase | O-Acetyl-L-serine + Hydrogen sulfide → Acetate + L-Cysteine + H+ | cytosol | 2.5.1.47, 2.5.1.65 | KPHM_01805 or KPHM_01797 or KPHM_01479 | -
D-cysteine desulfhydrase | D-Cysteine + H2O → Hydrogen sulfide + Ammonium + Pyruvate | cytosol | 4.4.1.15 | KPHM_04629 | -
L-cysteine sulfinic acid desulfurase | 3-Sulfino-L-alanine + 2 H+ → L-Alanine + Sulfur dioxide | cytosol | 4.1.1.12, 4.4.1.1 | KPHM_05094 | -
3-mercaptopyruvate sulfurtransferase | Hydrogen cyanide + Mercaptopyruvate → H+ + Pyruvate + Thiocyanate | cytosol | 2.8.1.2 | KPHM_01964 | -
Sulfate adenyltransferase | ATP C10H12N5O13P3 + GTP C10H12N5O14P3 + H2O + Sulfate → Adenosine 5'-phosphosulfate + GDP C10H12N5O11P2 + Phosphate + Diphosphate | cytosol | 2.7.7.4 | KPHM_03307 and KPHM_03308 | -
Adenylyl-sulfate kinase | Adenosine 5'-phosphosulfate + ATP C10H12N5O13P3 → ADP C10H12N5O10P2 + H+ + 3'-Phosphoadenylyl sulfate | cytosol | 2.7.1.25 | KPHM_03306 | -
Phosphoadenylyl-sulfate reductase (thioredoxin) | 3'-Phosphoadenylyl sulfate + Reduced thioredoxin → 2 H+ + Adenosine 3',5'-bisphosphate + Sulfite + Oxidized thioredoxin | cytosol | 1.8.4.8 | (KPHM_03311 and KPHM_02018) or (KPHM_03311 and KPHM_04183) | -
Sulfite reductase (NADPH2) | 5 H+ + 3 Nicotinamide adenine dinucleotide phosphate - reduced + Sulfite → 3 H2O + Hydrogen sulfide + 3 Nicotinamide adenine dinucleotide phosphate | cytosol | 1.8.1.2 | KPHM_03313 and KPHM_03312 | -
Phosphoadenylyl-sulfate reductase (glutaredoxin) | Glutaredoxin (reduced) + 3'-Phosphoadenylyl sulfate → Glutaredoxin (oxidized) + 2 H+ + Adenosine 3',5'-bisphosphate + Sulfite | cytosol | 1.8.4.8 | (KPHM_03311 and KPHM_03031) or (KPHM_03311 and KPHM_00017) or KPHM_03311 or (KPHM_03311 and KPHM_01661) | -
Serine O-acetyltransferase | Acetyl-CoA + L-Serine ⇌ O-Acetyl-L-serine + Coenzyme A | cytosol | 2.3.1.30 | KPHM_01664 | -